Purine and Pyrimidine Biosynthesis in Saccharomyces cerevisiae S288C
Subsystem of DBVPG1373 (cdanielmachado/yeast_36_strains), a genome-scale metabolic model of Saccharomyces cerevisiae S288C. It holds 29 reactions and 31 genes.
The model file names no subsystems; reactions are grouped by the subsystem or pathway that their identifiers have in BiGG, VMH, KEGG or MetaCyc, so a group may be only a fragment of its pathway.

1. Aspartate carbamoyltransferase, EC 2.1.3.2
   L-Aspartate + Carbamoyl phosphate → N-Carbamoyl-L-aspartate + H+ + Phosphate  (cytosol)
   Genes: URA2

2. Dihydroorotase, EC 3.5.2.3
   (S)-Dihydroorotate + H2O ⇌ N-Carbamoyl-L-aspartate + H+  (cytosol)
   Genes: URA4 or URA2

3. ATP adenylyltransferase, EC 2.7.7.53
   ADP + ATP + H+ → P1,P4-Bis(5'-adenosyl) tetraphosphate + Phosphate  (cytosol)
   Genes: APA2

4. ATP adenylyltransferase
   ADP + GTP + H+ → P1 5 adenosyl P4 5 guanosyl tetraphosphate + Phosphate  (cytosol)
   Genes: APA1

5. ATP adenylyltransferase, EC 2.7.7.53
   GDP + GTP + H+ → P1,P4-Bis(5'-guanosyl) tetraphosphate + Phosphate  (cytosol)
   Genes: APA1

6. CTP synthase (glutamine), EC 6.3.4.2
   ATP + L-Glutamine + H2O + UTP → ADP + CTP + L-Glutamate + 2 H+ + Phosphate  (cytosol)
   Genes: URA7 or URA8

7. Dihydoorotic acid  ubiquinone 6   irreversible, EC 1.3.3.1
   (S)-Dihydroorotate [cytosol] + Ubiquinone 6 [mitochondria] → Orotate [cytosol] + Ubiquinol 6 [mitochondria]
   Genes: URA1

8. Orotate phosphoribosyltransferase, EC 2.4.2.10
   Orotidine 5'-phosphate + Diphosphate ⇌ Orotate + 5-Phospho-alpha-D-ribose 1-diphosphate  (cytosol)
   Genes: URA5 or URA10

9. Glutamine phosphoribosyldiphosphate amidotransferase, EC 2.4.2.14
   L-Glutamine + H2O + 5-Phospho-alpha-D-ribose 1-diphosphate → L-Glutamate + Diphosphate + 5-Phospho-beta-D-ribosylamine  (cytosol)
   Genes: ADE4

10. Phosphoribosylglycinamide synthase, EC 6.3.4.13
   ATP + Glycine + 5-Phospho-beta-D-ribosylamine ⇌ ADP + N1-(5-Phospho-D-ribosyl)glycinamide + H+ + Phosphate  (cytosol)
   Genes: ADE57

11. Phosphoribosylglycinamide formyltransferase, EC 2.1.2.2
   10-Formyltetrahydrofolate + N1-(5-Phospho-D-ribosyl)glycinamide → N2-Formyl-N1-(5-phospho-D-ribosyl)glycinamide + H+ + 5,6,7,8-Tetrahydrofolate  (cytosol)
   Genes: ADE8

12. Phosphoribosylformylglycinamidine synthase, EC 6.3.5.3
   ATP + N2-Formyl-N1-(5-phospho-D-ribosyl)glycinamide + L-Glutamine + H2O → ADP + 2-(Formamido)-N1-(5-phospho-D-ribosyl)acetamidine + L-Glutamate + H+ + Phosphate  (cytosol)
   Genes: ADE6

13. Phosphoribosylaminoimidazole synthase, EC 6.3.3.1
   ATP + 2-(Formamido)-N1-(5-phospho-D-ribosyl)acetamidine → ADP + 5-amino-1-(5-phospho-D-ribosyl)imidazole + 2 H+ + Phosphate  (cytosol)
   Genes: ADE57

14. Phosphoribosylaminoimidazolecarboxamide formyltransferase, EC 2.1.2.3
   10-Formyltetrahydrofolate + 5-Amino-1-(5-Phospho-D-ribosyl)imidazole-4-carboxamide ⇌ 5-Formamido-1-(5-phospho-D-ribosyl)imidazole-4-carboxamide + 5,6,7,8-Tetrahydrofolate  (cytosol)
   Genes: ADE16 or ADE17

15. IMP cyclohydrolase, EC 2.1.2.3, 3.5.4.10
   H2O + IMP ⇌ 5-Formamido-1-(5-phospho-D-ribosyl)imidazole-4-carboxamide  (cytosol)
   Genes: ADE16 or ADE17

16. Dihydoorotic acid dehydrogenase  irreversible, EC 1.3.99.11
   (S)-Dihydroorotate + O2 → Hydrogen peroxide + Orotate  (cytosol)
   Genes: URA1

17. Orotidine-5'-phosphate decarboxylase, EC 4.1.1.23
   H+ + Orotidine 5'-phosphate → CO2 + UMP  (cytosol)
   Genes: URA3

18. 3  5  cyclic nucleotide phosphodiesterase, EC 3.1.4.17
   3 5 Cyclic dAMP + H2O → DAMP + H+  (cytosol)
   Genes: PDE2

19. 3  5  cyclic nucleotide phosphodiesterase
   3 5 Cyclic IMP + H2O → H+ + IMP  (cytosol)
   Genes: PDE2

20. Adenylosuccinate synthase, EC 6.3.4.4
   L-Aspartate + GTP + IMP → N6-(1,2-Dicarboxyethyl)-AMP + GDP + 2 H+ + Phosphate  (cytosol)
   Genes: ADE12

21. Adenylsuccinate lyase, EC 4.3.2.2
   N6-(1,2-Dicarboxyethyl)-AMP ⇌ AMP + Fumarate  (cytosol)
   Genes: ADE13

22. Adenylosuccinate lyase, EC 4.3.2.2
   (S)-2-[5-Amino-1-(5-phospho-D-ribosyl)imidazole-4-carboxamido]succinate ⇌ 5-Amino-1-(5-Phospho-D-ribosyl)imidazole-4-carboxamide + Fumarate  (cytosol)
   Genes: ADE13

23. Fumarate dependent DHORD, EC 1.3.98.1
   (S)-Dihydroorotate + Fumarate → Orotate + Succinate  (cytosol)
   Genes: URA1

24. IMP dehydrogenase, EC 1.1.1.205
   H2O + IMP + NAD+ → H+ + NADH + Xanthosine 5'-phosphate  (cytosol)
   Genes: IMD4 or IMD3 or IMD2 or YAR075W or YAR073W

25. GMP synthase, EC 6.3.5.2
   ATP + L-Glutamine + H2O + Xanthosine 5'-phosphate → AMP + L-Glutamate + GMP + 2 H+ + Diphosphate  (cytosol)
   Genes: GUA1

26. Guanylate kinase  GMPdATP, EC 2.7.4.8
   DATP + GMP ⇌ DADP + GDP  (cytosol)
   Genes: GUK1

27. 3  5  cyclic nucleotide phosphodiesterase
   3 5 Cyclic CMP + H2O → CMP + H+  (cytosol)
   Genes: PDE2

28. Phosphoribosylaminoimidazolesuccinocarboxamide synthase, EC 6.3.2.6
   5-amino-1-(5-phospho-D-ribosyl)imidazole-4-carboxylate + L-Aspartate + ATP ⇌ (S)-2-[5-Amino-1-(5-phospho-D-ribosyl)imidazole-4-carboxamido]succinate + ADP + H+ + Phosphate  (cytosol)
   Genes: ADE1

29. YUMP synthetase
   Alpha-D-Ribose 5-phosphate + Uracil ⇌ H2O + Pseudouridine 5 phosphate  (cytosol)
   Genes: PUS2 or DEG1 or PUS1 or PUS4